Cell Envelope Biosynthesis in an organism or community that the file does not name
Subsystem of SRR9206035.asm1 (Gibbons-Lab/2021_microbiome_course_data), a genome-scale metabolic model of an organism or community that the file does not name. It holds 45 reactions and 28 genes.
The model file names no subsystems; reactions are grouped by the subsystem or pathway that their identifiers have in BiGG, VMH, KEGG or MetaCyc, so a group may be only a fragment of its pathway.

- (R)-3-Hydroxyoctanoyl-[acyl-carrier protein] → H2O + Trans-Oct-2-enoyl-[acyl-carrier protein] in the cytosol. 3-hydroxyacyl-[acyl-carrier-protein] dehydratase (n-C8:0) (EC 2.3.1.-, 2.3.1.85, 2.3.1.86, 4.2.1.58, 4.2.1.59, 4.2.1.61), encoded by k141_29_10. KEGG R04537; MetaNetX MNXR94888.
- H+ + NADH + Trans-Oct-2-enoyl-[acyl-carrier protein] → NAD+ + Octanoyl-ACP (n-C8:0ACP) in the cytosol. Enoyl-[acyl-carrier-protein] reductase (NADH) (n-C8:0) (EC 2.3.1.-), encoded by k141_15_20. MetaNetX MNXR97867.
- H2O + Octanoyl-ACP (n-C8:0ACP) → Acyl carrier protein + H+ + Octanoate (n-C8:0) in the cytosol. Fatty-acyl-ACP hydrolase (EC 3.1.2.21), no gene assigned. MetaNetX MNXR99125.
- Acyl carrier protein + ATP + Tetradecenoate (n-C14:1) → AMP + Diphosphate + Cis-tetradec-7-enoyl-[acyl-carrier protein] (n-C14:1) in the cytosol. Acyl-[acyl-carrier-protein] synthetase  (n-C14:1) (EC 6.2.1.20), encoded by k141_11_32 or k141_8_9. MetaNetX MNXR95141.
- Acyl carrier protein + ATP + Hexadecenoate (n-C16:1) → AMP + Cis-hexadec-9-enoyl-[acyl-carrier protein] (n-C16:1) + Diphosphate in the cytosol. Acyl-[acyl-carrier-protein] synthetase  (n-C16:1), encoded by k141_11_32 or k141_8_9. MetaNetX MNXR95143.
- Acyl carrier protein + ATP + Dodecanoate (n-C12:0) → AMP + Dodecanoyl-ACP (n-C12:0ACP) + Diphosphate in the cytosol. Acyl-[acyl-carrier-protein] synthetase  (n-C12:0) (EC 6.2.1.), encoded by k141_11_32 or k141_8_9. MetaNetX MNXR95146.
- Acyl carrier protein + ATP + Octanoate (n-C8:0) → AMP + Octanoyl-ACP (n-C8:0ACP) + Diphosphate in the cytosol. Acyl-[acyl-carrier-protein] synthetase  (n-C8:0) (EC 6.2.1.), encoded by k141_11_32 or k141_8_9. MetaNetX MNXR95148.
- 2 D-Alanine + ATP ⇌ ADP + D-Alanyl-D-alanine + H+ + Phosphate in the cytosol. D-alanine-D-alanine ligase (reversible) (EC 6.3.2.4), encoded by k141_32_339 or k141_62_163. Rhea 11224, 11225; KEGG R01150; MetaNetX MNXR95678.
- D-Alanyl-D-alanine + ATP + UDP-N-acetylmuramoyl-L-alanyl-D-gamma-glutamyl-meso-2,6-diaminopimelate → ADP + H+ + Phosphate + UDP-N-acetylmuramoyl-L-alanyl-D-glutamyl-meso-2,6-diaminopimeloyl-D-alanyl-D-alanine in the cytosol. UDP-N-acetylmuramoyl-L-alanyl-D-glutamyl-meso-2,6-diaminopimeloyl-D-alanyl-D-alanine synthetase (EC 6.3.2.10), encoded by k141_33_22. MetaNetX MNXR105094.
- Undecaprenyl phosphate + UDP-N-acetylmuramoyl-L-alanyl-D-glutamyl-meso-2,6-diaminopimeloyl-D-alanyl-D-alanine → Undecaprenyl-diphospho-N-acetylmuramoyl-L-alanyl-D-glutamyl-meso-2,6-diaminopimeloyl-D-alanyl-D-alanine + UMP in the cytosol. Phospho-N-acetylmuramoyl-pentapeptide-transferase (meso-2,6-diaminopimelate) (EC 2.7.8.13), encoded by k141_32_60. MetaNetX MNXR102373.
- UDP-N-acetyl-D-glucosamine + Undecaprenyl-diphospho-N-acetylmuramoyl-L-alanyl-D-glutamyl-meso-2,6-diaminopimeloyl-D-alanyl-D-alanine → H+ + Undecaprenyl-diphospho-N-acetylmuramoyl-(N-acetylglucosamine)-L-ala-D-glu-meso-2,6-diaminopimeloyl-D-ala-D-ala + UDP in the cytosol. UDP-N-acetylglucosamine-N-acetylmuramyl-(pentapeptide)pyrophosphoryl-undecaprenol N-acetylglucosamine transferase (EC 2.4.1.227), encoded by k141_32_279. Rhea 31227, 31228; KEGG R05032, R06174; MetaNetX MNXR139325.
- ATP [cytosol] + CoA [cytosol] + Decanoate (n-C10:0) [periplasm] + H+ [periplasm] → AMP [cytosol] + Decanoyl-CoA (n-C10:0CoA) [cytosol] + H+ [cytosol] + Diphosphate [cytosol]. Fatty-acid-CoA ligase (decanoate transport via vectoral Co-A coupling), encoded by k141_11_32 or k141_22_173 or k141_62_73 or k141_63_33. MetaNetX MNXR99142.
- Decanoyl-CoA (n-C10:0CoA) + H2O → CoA + Decanoate (n-C10:0) + H+ in the cytosol. Fatty-acid-CoA thioesterase (decanoate) (EC 3.1.2.2), no gene assigned. MetaNetX MNXR99127.
- ATP [cytosol] + CoA [cytosol] + Dodecanoate (n-C12:0) [periplasm] + H+ [periplasm] → AMP [cytosol] + Dodecanoyl-CoA (n-C12:0CoA) [cytosol] + H+ [cytosol] + Diphosphate [cytosol]. Fatty-acid-CoA ligase (dodecanoate transport via vectoral Co-A coupling), encoded by k141_11_32 or k141_22_173 or k141_62_73 or k141_63_33. MetaNetX MNXR99144.
- Dodecanoyl-CoA (n-C12:0CoA) + H2O → CoA + Dodecanoate (n-C12:0) + H+ in the cytosol. Fatty-acid-CoA thioesterase (dodecanoate) (EC 3.1.2.2), no gene assigned. MetaNetX MNXR99128.
- ATP [cytosol] + CoA [cytosol] + H+ [periplasm] + Tetradecanoate (n-C14:0) [periplasm] → AMP [cytosol] + H+ [cytosol] + Diphosphate [cytosol] + Tetradecanoyl-CoA (n-C14:0CoA) [cytosol]. Fatty-acid-CoA ligase (tetradecanoate transport via vectoral Co-A coupling), encoded by k141_11_32 or k141_22_173 or k141_62_73 or k141_63_33. MetaNetX MNXR99147.
- H2O + Tetradecanoyl-CoA (n-C14:0CoA) → CoA + H+ + Tetradecanoate (n-C14:0) in the cytosol. Fatty-acid-CoA thioesterase (tetradecanoate) (EC 3.1.2.2), no gene assigned. MetaNetX MNXR99129.
- ATP [cytosol] + CoA [cytosol] + H+ [periplasm] + Tetradecenoate (n-C14:1) [periplasm] → AMP [cytosol] + H+ [cytosol] + Diphosphate [cytosol] + Tetradecenoyl-CoA (n-C14:1CoA) [cytosol]. Fatty-acid-CoA ligase (tetradecenoate transport via vectoral Co-A coupling), encoded by k141_11_32 or k141_22_173 or k141_62_73 or k141_63_33. MetaNetX MNXR99149.
- H2O + Tetradecenoyl-CoA (n-C14:1CoA) → CoA + H+ + Tetradecenoate (n-C14:1) in the cytosol. Fatty-acid-CoA thioesterase (tetradecenoate), no gene assigned. MetaNetX MNXR99130.
- ATP [cytosol] + CoA [cytosol] + H+ [periplasm] + Hexadecanoate (n-C16:0) [periplasm] → AMP [cytosol] + H+ [cytosol] + Palmitoyl-CoA (n-C16:0CoA) [cytosol] + Diphosphate [cytosol]. Fatty-acid-CoA ligase (hexadecanoate transport via vectoral Co-A coupling), encoded by k141_11_32 or k141_22_173 or k141_62_73 or k141_63_33. Rhea 51716, 51717; MetaNetX MNXR99155.
- H2O + Palmitoyl-CoA (n-C16:0CoA) → CoA + H+ + Hexadecanoate (n-C16:0) in the cytosol. Fatty-acid-CoA thioesterase (hexadecanoate) (EC 3.1.2.2, 3.1.2.22), no gene assigned. Rhea 16645, 16646; KEGG R01274; MetaNetX MNXR99131.
- ATP [cytosol] + CoA [cytosol] + H+ [periplasm] + Hexadecenoate (n-C16:1) [periplasm] → AMP [cytosol] + H+ [cytosol] + Hexadecenoyl-CoA (n-C16:1CoA) [cytosol] + Diphosphate [cytosol]. Fatty-acid-CoA ligase (hexadecenoate transport via vectoral Co-A coupling), encoded by k141_11_32 or k141_22_173 or k141_62_73 or k141_63_33. MetaNetX MNXR99158.
- H2O + Hexadecenoyl-CoA (n-C16:1CoA) → CoA + H+ + Hexadecenoate (n-C16:1) in the cytosol. Fatty-acid-CoA thioesterase (hexadecenoate), no gene assigned. MetaNetX MNXR99132.
- ATP [cytosol] + CoA [cytosol] + H+ [periplasm] + Octadecanoate (n-C18:0) [periplasm] → AMP [cytosol] + H+ [cytosol] + Diphosphate [cytosol] + Stearoyl-CoA (n-C18:0CoA) [cytosol]. Fatty-acid-CoA ligase (octadecanoate transport via vectoral Co-A coupling), encoded by k141_11_32 or k141_22_173 or k141_62_73 or k141_63_33. Rhea 51720, 51721; MetaNetX MNXR99167.
- H2O + Stearoyl-CoA (n-C18:0CoA) → CoA + H+ + Octadecanoate (n-C18:0) in the cytosol. Fatty-acid-CoA thioesterase (octadecanoate) (EC 3.1.2.2), no gene assigned. Rhea 30139, 30140; KEGG R08174; MetaNetX MNXR99133.
- ATP [cytosol] + CoA [cytosol] + H+ [periplasm] + Octadecenoate (n-C18:1) [periplasm] → AMP [cytosol] + H+ [cytosol] + Octadecenoyl-CoA (n-C18:1CoA) [cytosol] + Diphosphate [cytosol]. Fatty-acid-CoA ligase (octadecenoate transport via vectoral Co-A coupling), encoded by k141_11_32 or k141_22_173 or k141_62_73 or k141_63_33. MetaNetX MNXR99173.
- H2O + Octadecenoyl-CoA (n-C18:1CoA) → CoA + H+ + Octadecenoate (n-C18:1) in the cytosol. Fatty-acid-CoA thioesterase (octadecenoate), no gene assigned. MetaNetX MNXR99134.
- ATP [cytosol] + CoA [cytosol] + H+ [periplasm] + Hexanoate (n-C6:0) [periplasm] → AMP [cytosol] + H+ [cytosol] + Hexanoyl-CoA (n-C6:0CoA) [cytosol] + Diphosphate [cytosol]. Fatty-acid-CoA ligase (hexanoate transport via vectoral Co-A coupling), encoded by k141_11_32 or k141_22_173 or k141_62_73 or k141_63_33. MetaNetX MNXR99204.
- H2O + Hexanoyl-CoA (n-C6:0CoA) → CoA + H+ + Hexanoate (n-C6:0) in the cytosol. Fatty-acid-CoA thioesterase (hexanoate), no gene assigned. MetaNetX MNXR99139.
- ATP [cytosol] + CoA [cytosol] + H+ [periplasm] + Octanoate (n-C8:0) [periplasm] → AMP [cytosol] + H+ [cytosol] + Octanoyl-CoA (n-C8:0CoA) [cytosol] + Diphosphate [cytosol]. Fatty-acid-CoA ligase (octanoate transport via vectoral Co-A coupling), encoded by k141_11_32 or k141_22_173 or k141_62_73 or k141_63_33. Rhea 51824, 51825; MetaNetX MNXR99206.
- Acetyl-CoA + D-Glucosamine 1-phosphate → N-Acetyl-D-glucosamine 1-phosphate + CoA + H+ in the cytosol. Glucosamine-1-phosphate N-acetyltransferase (EC 2.3.1.157, 2.3.1.4), encoded by k141_21_7. MetaNetX MNXR99841.
- N-Acetyl-D-glucosamine 1-phosphate + H+ + UTP → Diphosphate + UDP-N-acetyl-D-glucosamine in the cytosol. UDP-N-acetylglucosamine diphosphorylase (EC 2.7.7.23), encoded by k141_21_7. MetaNetX MNXR105033.
- Phosphoenolpyruvate + UDP-N-acetyl-D-glucosamine → Phosphate + UDP-N-acetyl-3-O-(1-carboxyvinyl)-D-glucosamine in the cytosol. UDP-N-acetylglucosamine 1-carboxyvinyltransferase (EC 2.5.1.7), encoded by k141_26_99. Rhea 18681, 18682; KEGG R00660; MetaNetX MNXR105032.
- H+ + NADPH + UDP-N-acetyl-3-O-(1-carboxyvinyl)-D-glucosamine → NADP+ + UDP-N-acetylmuramate in the cytosol. UDP-N-acetylenolpyruvoylglucosamine reductase (EC 1.3.1.98), encoded by k141_49_128. Rhea 12248, 12249; KEGG R03192; MetaNetX MNXR141027.
- L-Alanine + ATP + UDP-N-acetylmuramate → ADP + H+ + Phosphate + UDP-N-acetylmuramoyl-L-alanine in the cytosol. UDP-N-acetylmuramoyl-L-alanine synthetase (EC 6.3.2.8), encoded by k141_32_280. Rhea 23372, 23373; KEGG R03193; MetaNetX MNXR141024.
- ATP + D-Glutamate + UDP-N-acetylmuramoyl-L-alanine → ADP + H+ + Phosphate + UDP-N-acetylmuramoyl-L-alanyl-D-glutamate in the cytosol. UDP-N-acetylmuramoyl-L-alanyl-D-glutamate synthetase (EC 6.3.2.9), encoded by k141_32_61. Rhea 16429, 16430; KEGG R02783; MetaNetX MNXR105038.
- Meso-2,6-Diaminoheptanedioate + ATP + UDP-N-acetylmuramoyl-L-alanyl-D-glutamate → ADP + H+ + Phosphate + UDP-N-acetylmuramoyl-L-alanyl-D-gamma-glutamyl-meso-2,6-diaminopimelate in the cytosol. UDP-N-acetylmuramoyl-L-alanyl-D-glutamyl-meso-2,6-diaminopimelate synthetase (EC 6.3.2.13), encoded by k141_32_59. MetaNetX MNXR105013.
- D-Glucose 1-phosphate + H+ + UTP → Diphosphate + UDPglucose in the cytosol. UTP-glucose-1-phosphate uridylyltransferase (irreversible) (EC 2.7.7.64, 2.7.7.9), encoded by k141_36_1. Rhea 19889, 19890; KEGG R00289; MetaNetX MNXR143121.
- D-Fructose 6-phosphate + L-Glutamine → D-Glucosamine 6-phosphate + L-Glutamate in the cytosol. Glutamine-fructose-6-phosphate transaminase (EC 2.6.1.16), encoded by k141_62_18. MetaNetX MNXR100107.
- D-Glucosamine 1-phosphate ⇌ D-Glucosamine 6-phosphate in the cytosol. Phosphoglucosamine mutase (EC 5.4.2.10), encoded by k141_62_187 or k141_62_22. Rhea 23424, 23425; KEGG R02060; MetaNetX MNXR102526.
- D-Glutamate ⇌ L-Glutamate in the cytosol. Glutamate racemase (EC 5.1.1.3), encoded by k141_21_173. Rhea 12813, 12814; KEGG R00260; MetaNetX MNXR100288.
- GDP + H+ + D-Mannose 1-phosphate → GDP-D-mannose + Phosphate in the cytosol. Mannose-1-phosphate guanylyltransferase (GDP) (EC 2.7.7.22), encoded by k141_33_24 or k141_36_1. Rhea 12905, 12906; KEGG R00883; MetaNetX MNXR101376.
- H2O + 1D-myo-Inositol 1-phosphate → Myo-Inositol + Phosphate in the cytosol. Myo-inositol 1-phosphatase (EC 3.1.3.25), encoded by k141_10_34 or k141_62_19. Rhea 27670, 27671; KEGG R01185; MetaNetX MNXR101570.
- H2O + Undecaprenyl diphosphate → H+ + Phosphate + Undecaprenyl phosphate in the cytosol. Undecaprenyl-diphosphatase, encoded by k141_32_294 or k141_32_399. Rhea 17069, 17070; MetaNetX MNXR105042.
- H2O + Undecaprenyl diphosphate → H+ + Phosphate + Undecaprenyl phosphate in the extracellular space. Undecaprenyl-diphosphatase (periplasm), encoded by k141_32_294. Rhea 17069, 17070; MetaNetX MNXR105042.

Genes: k141_29_10, k141_11_32, k141_8_9, k141_32_339, k141_62_163, k141_15_20, k141_22_173, k141_62_73, k141_63_33, k141_21_7, k141_36_1, k141_62_18, k141_21_173, k141_33_24, k141_10_34, k141_62_19, k141_32_60, k141_62_187, k141_62_22, k141_32_59, k141_26_99, k141_32_279, k141_32_61, k141_32_280, k141_49_128, k141_32_294, k141_32_399, k141_33_22